Metabolite Repair in an organism or community that the file does not name
Subsystem of AA2 (Toepfer-Lab/C7-maize-syncom), a genome-scale metabolic model of an organism or community that the file does not name. It holds 6 reactions and 1 gene.
The model file names no subsystems; reactions are grouped by the subsystem or pathway that their identifiers have in BiGG, VMH, KEGG or MetaCyc, so a group may be only a fragment of its pathway.

- H2O + NADH => (R)-NADHX in the cytosol. NADH hydratase, spontaneous (no gene).
- Adenosine 5'-(3-{5-[(2S)-5-carbamoyl-2-hydroxy-3,4-dihydropyridin-1-yl]-5-deoxy-?-D-ribofuranosyl} dihydrogen diphosphate) <=> (R)-NADHX in the cytosol. NADHX epimerase, encoded by WP_079211842.1.
- ADP + Adenosine 5'-(3-{5-[(2S)-5-carbamoyl-2-hydroxy-3,4-dihydropyridin-1-yl]-5-deoxy-?-D-ribofuranosyl} dihydrogen diphosphate) => AMP + H+ + NADH + Phosphate in the cytosol. NADHX dehydratase, encoded by WP_079211842.1.
- H2O + NADPH => (R)-NADPHX in the cytosol. NADPH hydratase, spontaneous (no gene).
- (R)-NADPHX <=> (S)-NADPHX in the cytosol. NADPHX epimerase, encoded by WP_079211842.1.
- ADP + (S)-NADPHX => AMP + H+ + NADPH + Phosphate in the cytosol. NADPHX dehydratase, encoded by WP_079211842.1.